H_sapiens_RECON1 (ankueken/SCC): D-alanine metabolism
Organism: an organism or community that the file does not name
10 reactions and 4 genes.

1. D-Alanine Oxidase (x) (DALAOXx_k1), EC 1.4.3.19, 1.4.3.3
   O2 [compartment x] + H2O [compartment x] + D-Alanine [compartment x] + Enzyme_GPR_171 => Enzyme_GPR_171_complex
   Genes: 1610_AT1

2. DALAOXx_k1 (DALAOXx_k1_rev), EC 1.4.3.19, 1.4.3.3
   Enzyme_GPR_171_complex => O2 [compartment x] + H2O [compartment x] + D-Alanine [compartment x] + Enzyme_GPR_171
   Genes: 1610_AT1

3. D-Alanine Oxidase (x) (DALAOXx_k2), EC 1.4.3.19, 1.4.3.3
   Enzyme_GPR_171_complex => Hydrogen peroxide [compartment x] + Pyruvate [compartment x] + Ammonium [compartment x] + Enzyme_GPR_171
   Genes: 1610_AT1

4. Pyruvate peroxisomal transport via proton symport_k2 (PYRt2p_k2_rev)
   H+ [compartment x] + Pyruvate [compartment x] + Enzyme_GPR_640 => Enzyme_GPR_640_complex
   Genes: 6566_AT1 or 9194_AT1

5. Pyruvate peroxisomal transport via proton symport_k1 (PYRt2p_k1_rev)
   Enzyme_GPR_640_complex => H+ [cytosol] + Pyruvate [cytosol] + Enzyme_GPR_640
   Genes: 6566_AT1 or 9194_AT1

6. Pyruvate peroxisomal transport via proton symport_k1 (PYRt2p_k1)
   H+ [cytosol] + Pyruvate [cytosol] + Enzyme_GPR_640 => Enzyme_GPR_640_complex
   Genes: 6566_AT1 or 9194_AT1

7. Pyruvate peroxisomal transport via proton symport_k2 (PYRt2p_k2)
   Enzyme_GPR_640_complex => H+ [compartment x] + Pyruvate [compartment x] + Enzyme_GPR_640
   Genes: 6566_AT1 or 9194_AT1

8. D-Alanine transport to perixosome (DALAxt_k1)
   D-Alanine [cytosol] + Enzyme_GPR_929 => Enzyme_GPR_929_complex
   Genes: Empty_grRule_205

9. DALAxt_k1 (DALAxt_k1_rev)
   Enzyme_GPR_929_complex => D-Alanine [cytosol] + Enzyme_GPR_929
   Genes: Empty_grRule_205

10. D-Alanine transport to perixosome (DALAxt_k2)
   Enzyme_GPR_929_complex => D-Alanine [compartment x] + Enzyme_GPR_929
   Genes: Empty_grRule_205

Genes: 1610_AT1, Empty_grRule_205, 6566_AT1, 9194_AT1